Propanoate metabolism in Dorea formicigenerans (metagenomic species pangenome msp_0506)
Subsystem of Gut microbiome atlas model msp_0506, a genome-scale metabolic model of Dorea formicigenerans (metagenomic species pangenome msp_0506). It holds 11 reactions.
The model file names no subsystems; reactions are grouped by the subsystem or pathway that their identifiers have in BiGG, VMH, KEGG or MetaCyc, so a group may be only a fragment of its pathway.

reaction | equation | compartment | EC | gene rule | PMID
rxn00258: Malonyl-CoA:pyruvate carboxyltransferase | Pyruvate + Malonyl-CoA ⇌ Acetyl-CoA + Oxaloacetate | cytosol | 2.1.3.1 | - | -
rxn00990: Acetoacetyl-CoA:acetate CoA-transferase | Acetate + Acetoacetyl-CoA ⇌ Acetyl-CoA + Acetoacetate | cytosol | 2.8.3.8 | - | -
rxn00741: 2-Hydroxybutyrate:NAD+ oxidoreductase | NADH + H+ + 2-Oxobutyrate → NAD + 2-Hydroxybutyrate | cytosol | 1.1.1.27 | - | -
rxn00748: Glycerone-phosphate phospho-lyase | Glycerone-phosphate → Phosphate + H+ + 2-Oxopropanal | cytosol | 4.2.3.3 | - | -
rxn01615: Propane-1,2-diol:NAD+ oxidoreductase | NADH + H+ + L-Lactaldehyde → NAD + 1,2-Propanediol | cytosol | 1.1.1.77 | - | -
rxn02123: Lactoyl-CoA hydro-lyase | Lactoyl-CoA ⇌ H2O + Acrylyl-CoA | cytosol | 4.2.1.54 | - | -
rxn04794: Acetyl-CoA:formate C-acetyltransferase | CoA + 2-Oxobutyrate → Formate + Propionyl-CoA | cytosol | 2.3.1.54 | - | -
rxn00670: acetyl-CoA:phosphate acetyltransferase | Phosphate + H+ + Propionyl-CoA ⇌ CoA + Propionyl phosphate | cytosol | 2.3.1.8 | - | -
rxn00985: ATP:acetate phosphotransferase | ADP + Propionyl phosphate → ATP + H+ + Propionate | cytosol | 2.7.2.1, 2.7.2.15 | - | -
rxn01056: Acetyl-CoA:propanoate CoA-transferase | Propionate + Lactoyl-CoA ⇌ Propionyl-CoA + L-Lactate | cytosol | 2.8.3.1 | - | -
rxn14178: 2-oxobutanoate:ferredoxin 2-oxidoreductase (CoA-propanoylating) | CoA + 2-Oxobutyrate + 2 Oxidizedferredoxin ⇌ CO2 + 2 H+ + Propionyl-CoA + 2 Reducedferredoxin | cytosol | 1.2.7.1, 1.2.7.2 | - | -